Organism: Mus musculus
Category: Metabolic

## Summary
A triglyceride (TG, triacylglycerol, TAG, or triacylglyceride) is an ester derived from glycerol and three fatty acids. Triglycerides are the main constituents of body fat in humans and other animals, as well as vegetable fat. They are also present in the blood to enable the bidirectional transference of adipose fat and blood glucose from the liver, and are a major component of human skin oils (Wikipedia). De novo biosynthesis of triglycerides is also known as the phosphatidic acid pathway, and it is mainly associated with the liver and adipose tissue. All membrane-localized enzymes are coloured dark green in the image. First, dihydroxyacetone phosphate (or glycerone phosphate) from glycolysis is used by the cytosolic enzyme glycerol-3-phosphate dehydrogenase [NAD(+)] to synthesize sn-glycerol 3-phosphate. Second, the mitochondrial outer membrane enzyme glycerol-3-phosphate acyltransferase esterifies an acyl-group to the sn-1 position of sn-glycerol 3-phosphate to form 1-acyl-sn-glycerol 3-phosphate (lysophosphatidic acid or LPA). The next three steps are localized to the endoplasmic reticulum membrane. The enzyme 1-acyl-sn-glycerol-3-phosphate acyltransferase converts LPA into phosphatidic acid (1,2-diacyl-sn-glycerol 3-phosphate) by esterifying an acyl-group to the sn-2 position of the glycerol backbone. Next, magnesium-dependent phosphatidate phosphatase catalyzes the conversion of phosphatidic acid into diacylglycerol. Last, the enzyme diacylglycerol O-acyltransferase synthesizes triacylglycerol from diacylglycerol and a fatty acyl-CoA.

## Proteins
Diacylglycerol O-acyltransferase 1 (Dgat1, Q9Z2A7); Glycerol-3-phosphate acyltransferase 1, mitochondrial (Gpam, Q61586); Phosphatidate phosphatase LPIN1 (Lpin1, Q91ZP3); 1-acyl-sn-glycerol-3-phosphate acyltransferase beta (Agpat2, Q8K3K7); Glycerol-3-phosphate dehydrogenase [NAD(+)], cytoplasmic (Gpd1, P13707)

## Metabolites
Anteisoheneicosanoyl-CoA; Coenzyme A; DG(a-21:0/12:0/0:0); Dihydroxyacetone phosphate; Glycerol 3-phosphate; Hydrogen Ion; Isoheptadecanoyl-CoA; LPA(a-21:0/0:0); Lauroyl-CoA; NAD; NADH; PA(a-21:0/12:0); Phosphate; TG(a-21:0/12:0/i-17:0); Water

## Reactions and transport
1. NADH + Dihydroxyacetone phosphate + Hydrogen Ion => NAD + Glycerol 3-phosphate; catalyst: Glycerol-3-phosphate dehydrogenase [NAD(+)], cytoplasmic (Gpd1)
2. Anteisoheneicosanoyl-CoA + Glycerol 3-phosphate => Coenzyme A + LPA(a-21:0/0:0); catalyst: Glycerol-3-phosphate acyltransferase 1, mitochondrial (Gpam)
3. Transport: LPA(a-21:0/0:0) [Mitochondrial Outer Membrane] => LPA(a-21:0/0:0) [Endoplasmic Reticulum Membrane]
4. Lauroyl-CoA + LPA(a-21:0/0:0) => Coenzyme A + PA(a-21:0/12:0); catalyst: 1-acyl-sn-glycerol-3-phosphate acyltransferase beta (Agpat2)
5. PA(a-21:0/12:0) + Water => DG(a-21:0/12:0/0:0) + Phosphate; catalyst: Phosphatidate phosphatase LPIN1 (Lpin1)
6. DG(a-21:0/12:0/0:0) + Isoheptadecanoyl-CoA => Coenzyme A + TG(a-21:0/12:0/i-17:0); catalyst: Diacylglycerol O-acyltransferase 1 (Dgat1)

## Linked pathways
Glycolysis via Dihydroxyacetone phosphate

Pathway: De Novo Triacylglycerol Biosynthesis TG(a-21:0/12:0/i-17:0) (SMP0103071, PW104111)